One subsystem of iPN730_etac (itsamit/Lachancea-kluyveri), a genome-scale metabolic model of an organism or community that the file does not name: 19 reactions and 19 genes.
The model file names no subsystems; reactions are grouped by the subsystem or pathway that their identifiers have in BiGG, VMH, KEGG or MetaCyc, so a group may be only a fragment of its pathway.

- Glucose 1 phosphate ⇌ D glucose 6 phosphate in the cytosol. phosphoglucomutase (EC 5.4.2.2, 5.4.2.5), encoded by PCCGCIGL_03721.
- D glucose 6 phosphate ⇌ beta D Glucose 6 phosphate in the cytosol. Glucose 6 phosphate isomerase (EC 5.1.3.15, 5.3.1.9), encoded by PCCGCIGL_07299.
- beta D Glucose 6 phosphate ⇌ D fructose 6 phosphate in the cytosol. Glucose 6 phosphate isomerase (EC 5.3.1.9), encoded by PCCGCIGL_07299.
- Acetaldehyde + H2O + NAD → Acetate + 2 H plus + NADH in the mitochondria. aldehyde dehydrogenase acetylaldehyde NAD mitochondrial (EC 1.2.1.3, 1.2.1.5), encoded by PCCGCIGL_03420.
- Acetate + ATP + CoA → Acetyl_CoA + AMP + PPi in the mitochondria. acetyl CoA synthetase (EC 6.2.1.1), encoded by PCCGCIGL_03409.
- Acetaldehyde + H plus + NADH → Ethanol + NAD in the mitochondria. Ethanol:NAD+ oxidoreductase (EC 1.1.1.1, 1.1.1.71), encoded by PCCGCIGL_03671 or PCCGCIGL_01252.
- ATP + Oxaloacetate → ADP + CO2 + Phosphoenolpyruvate in the cytosol. phosphoenolpyruvate carboxykinase (EC 4.1.1.49), encoded by PCCGCIGL_04433.
- 2 Phospho D glycerate ⇌ H2O + Phosphoenolpyruvate in the cytosol. enolase (EC 4.2.1.11), encoded by PCCGCIGL_06839.
- ADP + H plus + Phosphoenolpyruvate → ATP + Pyruvate in the cytosol. pyruvate kinase (EC 2.7.1.40), encoded by PCCGCIGL_01421.
- Acetate + ATP + CoA → Acetyl_CoA + AMP + PPi in the peroxisome. acetyl CoA synthetase (EC 6.2.1.1), encoded by PCCGCIGL_03409.
- 2 Phospho D glycerate ⇌ 3_Phosphoglycerate in the cytosol. phosphoglycerate mutase (EC 5.4.2.1, 5.4.2.11, 5.4.2.12), encoded by PCCGCIGL_02083 or PCCGCIGL_06173.
- 3_Phosphoglycerate + ATP ⇌ 1 3 Bisphospho D glycerate + ADP in the cytosol. phosphoglycerate kinase (EC 2.7.2.3), encoded by PCCGCIGL_03157.
- Glyceraldehyde3_phosphate + NAD + Phosphate ⇌ 1 3 Bisphospho D glycerate + H plus + NADH in the cytosol. glyceraldehyde 3 phosphate dehydrogenase (EC 1.2.1.12, 1.2.1.59), encoded by PCCGCIGL_06538.
- 1 3 Bisphospho D glycerate ⇌ DPG + H plus in the cytosol. Diphosphoglyceromutase (EC 5.4.2.1, 5.4.2.4), encoded by PCCGCIGL_06173.
- Ethanol + NAD ⇌ Acetaldehyde + H plus + NADH in the cytosol. Ethanol:NAD+ oxidoreductase (EC 1.1.1.1, 1.1.1.71), encoded by PCCGCIGL_04824 or PCCGCIGL_02261.
- Acetaldehyde + H2O + NADP → Acetate + 2 H plus + NADPH in the cytosol. aldehyde dehydrogenase acetaldehyde NADP (EC 1.2.1.3, 1.2.1.4, 1.2.1.5), encoded by PCCGCIGL_07318.
- Acetate + ATP + CoA → Acetyl_CoA + AMP + PPi in the cytosol. acetyl CoA synthetase (EC 6.2.1.1), encoded by PCCGCIGL_07583.
- Glycerone_phosphate ⇌ Glyceraldehyde3_phosphate in the cytosol. triose phosphate isomerase (EC 5.3.1.1), encoded by PCCGCIGL_02697.
- Acetaldehyde + H2O + NADP → Acetate + 2 H plus + NADPH in the mitochondria. aldehyde dehydrogenase acetylaldehyde NADP mitochondrial (EC 1.2.1.3, 1.2.1.4, 1.2.1.5), encoded by PCCGCIGL_04998 or PCCGCIGL_03420.

Subsystem: Glycolysis / Gluconeogenesis